Glyoxylate and dicarboxylate metabolism in Rickettsia felis Marseille-URRWFXCal2
Subsystem of KBase model GCF_000012145.1, a genome-scale metabolic model of Rickettsia felis Marseille-URRWFXCal2. It holds 3 reactions and 1 gene.
The model file names no subsystems; reactions are grouped by the subsystem or pathway that their identifiers have in BiGG, VMH, KEGG or MetaCyc, so a group may be only a fragment of its pathway.

- NADP + (R)-3-Hydroxybutanoyl-CoA <=> NADPH + H+ + Acetoacetyl-CoA in the cytosol. (R)-3-Hydroxybutanoyl-CoA:NADP+ oxidoreductase (EC 1.1.1.36), encoded by RF_RS00830.
- NADH + CO2 + NH3 + 5-10-Methylenetetrahydrofolate => NAD + Glycine + Tetrahydrofolate in the cytosol. glycine synthase (EC 1.4.4.2, 1.8.1.4, 2.1.2.10), no gene assigned.
- H2O + NAD + Glycolaldehyde => NADH + 2 H+ + Glycolate in the cytosol. glycolaldehyde:NAD+ oxidoreductase (EC 1.2.1.21), no gene assigned.